One subsystem of SRR22360846_bin.1 (ParkinsonLab/Chicken_microbiome), a genome-scale metabolic model of an organism or community that the file does not name: 3 reactions and 1 gene.

- NAD + CoA + 3-Oxopropanoate → NADH + Acetyl-CoA + CO2 in the cytosol. 3-Oxopropanoate:NAD+ oxidoreductase (decarboxylating, CoA-acetylating) (EC 1.2.1.18), encoded by k141_73194_12481_11060.
- CoA + NADP + 3-Oxopropanoate → Acetyl-CoA + NADPH + CO2 in the cytosol. 3-Oxopropanoate:NADP+ oxidoreductase (decarboxylating, CoA-acetylating) (EC 1.2.1.18), encoded by k141_73194_12481_11060.
- CoA + NADP + 3-Oxopropanoate ⇌ H+ + NADPH + Malonyl-CoA in the cytosol. 3-oxopropanoate:NADP+ oxidoreductase (CoA-malonylating) (EC 1.2.1.18), encoded by k141_73194_12481_11060.

Subsystem: acrylate degradation